Aminobenzoate degradation in an organism or community that the file does not name
Subsystem of S92_minglc_871_04-11-2021 (andreas-wagner-uzh/community-assembly-2022), a genome-scale metabolic model of an organism or community that the file does not name. It holds 6 reactions.
The model file names no subsystems; reactions are grouped by the subsystem or pathway that their identifiers have in BiGG, VMH, KEGG or MetaCyc, so a group may be only a fragment of its pathway.

reaction | equation | compartment | EC | gene rule | PMID
rxn04669 | 2 H+ + Hydroxybenzoquinone → H2O + Chinone | cytosol | - | - | -
vanillate:oxygen oxidoreductase (demethylating) | NADH + O2 + H+ + Vanillate → H2O + NAD + Formaldehyde + Protocatechuate | cytosol | - | - | -
Anthranilate,NADH:oxygen oxidoreductase (1,2-hydroxylating, | NADH + O2 + H+ + anth → NAD + CO2 + NH3 + Catechol | cytosol | - | - | -
rxn03705 | O2 + o-Aminophenol → 2-Aminomuconate semialdehyde | cytosol | - | - | -
rxn07626 | H2O + Terephthalate ⇌ Benzoate + H2CO3 | cytosol | - | - | -
benzoylformate carboxy-lyase | Benzoylformate → CO2 + Benzaldehyde | cytosol | - | - | -